PlantCoreMetabolism v2.1.0 (corihart/Thesis_code), a genome-scale metabolic model of an organism or community that the file does not name: subsystems with one or two reactions (part 1 of 2)

cholinebiosynthesisI, phosphatidylcholinebiosynthesisII, phosphatidylcholinebiosynthesisIV
- S-ADENOSYLMETHIONINE + CPD-406 -> ADENOSYL-HOMO-CYS + CPD-5441 + H+ in the cytoplasm. RXN-5642:NIL (EC 2.1.1.103), no gene assigned.

phosphatidylcholinebiosynthesisIV
- S-ADENOSYLMETHIONINE + CPD-406 -> ADENOSYL-HOMO-CYS + CPD-5441 + H+ in the cytoplasm. RXN-5642:NIL (EC 2.1.1.103), no gene assigned.

aerobicrespiration--electrondonorIII, aerobicrespiration--electrondonorII, NADHtocytochromeless_thanigreater_thanboless_than/igreater_thanoxidaseelectrontransfer, NADHtocytochromeless_thanigreater_thanbdless_than/igreater_thanoxidaseelectrontransfer, NAD/NADHphosphorylationanddephosphorylation
- UBIQUINONE [cytoplasm] + NADH [mitochondrion] + 5 H+ [mitochondrion] -> NAD [mitochondrion] + UBIQUINOL [cytoplasm] + 4 H+ [mitochondrial intermembrane space]. NADH-DEHYDROG-A-RXN:NADH dehydrogenase (ubiquinone) (EC 1.6.5.3), no gene assigned.

NADHtocytochromeless thanigreater thanbdless than/igreater thanoxidaseelectrontransfer
- UBIQUINONE [cytoplasm] + NADH [mitochondrion] + 5 H+ [mitochondrion] -> NAD [mitochondrion] + UBIQUINOL [cytoplasm] + 4 H+ [mitochondrial intermembrane space]. NADH-DEHYDROG-A-RXN:NADH dehydrogenase (ubiquinone) (EC 1.6.5.3), no gene assigned.

NADHtocytochromeless thanigreater thanboless than/igreater thanoxidaseelectrontransfer
- UBIQUINONE [cytoplasm] + NADH [mitochondrion] + 5 H+ [mitochondrion] -> NAD [mitochondrion] + UBIQUINOL [cytoplasm] + 4 H+ [mitochondrial intermembrane space]. NADH-DEHYDROG-A-RXN:NADH dehydrogenase (ubiquinone) (EC 1.6.5.3), no gene assigned.

polyhydroxybutyratebiosynthesis, mevalonatepathway
- ACETOACETYL-COA + CO-A -> 2 ACETYL-COA in the peroxisome. ACETYL-COA-ACETYLTRANSFER-RXN:Acetyl-CoA C-acetyltransferase (EC 2.3.1.9), no gene assigned.

mevalonatepathway
- ACETOACETYL-COA + CO-A -> 2 ACETYL-COA in the peroxisome. ACETYL-COA-ACETYLTRANSFER-RXN:Acetyl-CoA C-acetyltransferase (EC 2.3.1.9), no gene assigned.

polyhydroxybutyratebiosynthesis
- ACETOACETYL-COA + CO-A -> 2 ACETYL-COA in the peroxisome. ACETYL-COA-ACETYLTRANSFER-RXN:Acetyl-CoA C-acetyltransferase (EC 2.3.1.9), no gene assigned.

glycinebiosynthesisIII
- L-ALPHA-ALANINE + Glyoxalate -> Pyruvate + Glycine in the peroxisome. ALANINE--GLYOXYLATE-AMINOTRANSFERASE-RXN:Alanine--glyoxylate aminotransferase (EC 2.6.1.44), no gene assigned.

Rubiscoshunt, Calvin-Benson-Basshamcycle
- RIBULOSE-5P + ATP -> D-RIBULOSE-15-P2 + ADP + H+ in the plastid. PHOSPHORIBULOKINASE-RXN:Phosphoribulokinase (EC 2.7.1.19), no gene assigned.
- H2O + CARBON-DIOXIDE + D-RIBULOSE-15-P2 + Weights to balance RuBP carboxygenase oxygenase balance -> 2 3-Phosphoglycerate + 2 H+ in the plastid. RIBULOSE-BISPHOSPHATE-CARBOXYLASE-RXN:Ribulose-bisphosphate carboxylase (EC 4.1.1.39), no gene assigned.

superpathwayofglyoxylatecycle, TCAcyclevariationIII(eukaryotic), TCAcyclevariationIV
- H2O + Fumarate <-> L-Malate in the mitochondrion. FUMHYDR-RXN:Fumarate hydratase (EC 4.2.1.2), no gene assigned.
- H2O + Fumarate <-> L-Malate in the cytoplasm. FUMHYDR-RXN:Fumarate hydratase (EC 4.2.1.2), no gene assigned.

methylerythritolphosphatepathway
- 2 Reduced_ferredoxins + HYDROXY-METHYL-BUTENYL-DIP + 2 H+ -> H2O + 2 Oxidized_ferredoxins + CPD-4211 in the plastid. RXN0-884:NIL (EC 1.17.1.2), no gene assigned.
- 2 Reduced_ferredoxins + HYDROXY-METHYL-BUTENYL-DIP + 2 H+ -> 2 Oxidized_ferredoxins + H2O + DELTA3-ISOPENTENYL-PP in the plastid. ISPH2-RXN:NIL (EC 1.17.1.2), no gene assigned.

starchbiosynthesis, glycogenbiosynthesisI(fromADP-D-Glucose)
- GLC-1-P + ATP -> ADP-D-GLUCOSE + PPi in the plastid. GLUC1PADENYLTRANS-RXN:Glucose-1-phosphate adenylyltransferase (EC 2.7.7.27), no gene assigned.
- ADP-D-GLUCOSE -> STARCH + ADP + H+ in the plastid. GLYCOGENSYN-RXN:Starch (bacterial glycogen) synthase (EC 2.4.1.21), no gene assigned.

glycogenbiosynthesisI(fromADP-D-Glucose)
- GLC-1-P + ATP -> ADP-D-GLUCOSE + PPi in the plastid. GLUC1PADENYLTRANS-RXN:Glucose-1-phosphate adenylyltransferase (EC 2.7.7.27), no gene assigned.
- ADP-D-GLUCOSE -> STARCH + ADP + H+ in the plastid. GLYCOGENSYN-RXN:Starch (bacterial glycogen) synthase (EC 2.4.1.21), no gene assigned.

fructandegradation
- H2O + FRUCTAN -> FRU in the vacuole. RXN-1841:NIL (EC 3.2.1.80), no gene assigned.

glycolateandglyoxylatedegradationII, glyoxylatecycle
- H2O + Glyoxalate + ACETYL-COA -> L-Malate + CO-A + H+ in the peroxisome. MALSYN-RXN:NIL (EC 2.3.3.9), no gene assigned.

glycolateandglyoxylatedegradationII
- H2O + Glyoxalate + ACETYL-COA -> L-Malate + CO-A + H+ in the peroxisome. MALSYN-RXN:NIL (EC 2.3.3.9), no gene assigned.

less thanigreater thanmyoless than/igreater than-inositolbiosynthesis
- GLC-6-P -> 1-L-MYO-INOSITOL-1-P in the cytoplasm. MYO-INOSITOL-1-PHOSPHATE-SYNTHASE-RXN:myo-inositol-1-phosphate synthase (EC 5.5.1.4), no gene assigned.
- 1-L-MYO-INOSITOL-1-P + H2O + 0.11 H+ -> MYO-INOSITOL + Pi in the cytoplasm. MYO-INOSITOL-1OR-4-MONOPHOSPHATASE-RXN:Myo-inositol-1(or 4)-monophosphatase (EC 3.1.3.25), no gene assigned.

ureadegradationII
- Urea + H2O + 2 H+ -> CARBON-DIOXIDE + 2 NH3 in the cytoplasm. UREASE-RXN:Urease (EC 3.5.1.5), no gene assigned.

tetrapyrrolebiosynthesisI, tRNAchargingpathway
- GLT_tRNAs + L-Glutamate + ATP + 0.35 H+ -> Charged GLT tRNAs + AMP + PPi in the cytoplasm. GLURS-RXN:Glutamate--tRNA ligase (EC 6.1.1.17), no gene assigned.

tetrapyrrolebiosynthesisI
- GLT_tRNAs + L-Glutamate + ATP + 0.35 H+ -> Charged GLT tRNAs + AMP + PPi in the cytoplasm. GLURS-RXN:Glutamate--tRNA ligase (EC 6.1.1.17), no gene assigned.

glutamatedegradationIV, 4-aminobutyratedegradationI
- 2-KETOGLUTARATE + 4-AMINO-BUTYRATE -> L-Glutamate + SUCC-S-ALD + 0.12 H+ in the mitochondrion. GABATRANSAM-RXN:4-aminobutyrate aminotransferase (EC 2.6.1.19), no gene assigned.
- NAD + H2O + SUCC-S-ALD -> Succinate + NADH + 2 H+ in the mitochondrion. SUCCINATE-SEMIALDEHYDE-DEHYDROGENASE-RXN:Succinate-semialdehyde dehydrogenase (EC 1.2.1.24), no gene assigned.

4-aminobutyratedegradationI
- 2-KETOGLUTARATE + 4-AMINO-BUTYRATE -> L-Glutamate + SUCC-S-ALD + 0.12 H+ in the mitochondrion. GABATRANSAM-RXN:4-aminobutyrate aminotransferase (EC 2.6.1.19), no gene assigned.
- NAD + H2O + SUCC-S-ALD -> Succinate + NADH + 2 H+ in the mitochondrion. SUCCINATE-SEMIALDEHYDE-DEHYDROGENASE-RXN:Succinate-semialdehyde dehydrogenase (EC 1.2.1.24), no gene assigned.

CDP-diacylglycerolbiosynthesisII
- ACYL-SN-GLYCEROL-3P + Fatty-acid-ACP -> ACP + L-PHOSPHATIDATE in the plastid. 1-ACYLGLYCEROL-3-P-ACYLTRANSFER-RXN:1-acylglycerol-3-phosphate O-acyltransferase (EC 2.3.1.51), no gene assigned.
- DIHYDROXY-ACETONE-PHOSPHATE + NADH + H+ <-> GLYCEROL-3P + NAD in the cytoplasm. GLYC3PDEHYDROGBIOSYN-RXN:Glycerol-3-phosphate dehydrogenase (NAD(P)+) (EC 1.1.1.94), no gene assigned.

isoleucinebiosynthesisI(fromthreonine), hypoglycinbiosynthesis
- L-Threonine + 0.04 H+ -> NH3 + 2-OXOBUTANOATE in the plastid. THREDEHYD-RXN:Threonine dehydratase (EC 4.3.1.19), no gene assigned.

hypoglycinbiosynthesis
- L-Threonine + 0.04 H+ -> NH3 + 2-OXOBUTANOATE in the plastid. THREDEHYD-RXN:Threonine dehydratase (EC 4.3.1.19), no gene assigned.

GDP-mannosebiosynthesisI, colanicacidbuildingblocksbiosynthesis, D-mannosedegradation, ascorbatebiosynthesisI(L-galactosepathway), mannitoldegradationII, GDP-mannosemetabolism, GDP-mannosebiosynthesisII
- FRUCTOSE-6P <-> MANNOSE-6P in the cytoplasm. MANNPISOM-RXN:Mannose-6-phosphate isomerase (EC 5.3.1.8), no gene assigned.

GDP-mannosemetabolism
- FRUCTOSE-6P <-> MANNOSE-6P in the cytoplasm. MANNPISOM-RXN:Mannose-6-phosphate isomerase (EC 5.3.1.8), no gene assigned.
- MANNOSE-1P + GTP + 0.35 H+ -> GDP-MANNOSE + PPi in the cytoplasm. 2.7.7.13-RXN:Mannose-1-phosphate guanylyltransferase, no gene assigned.

mannitoldegradationII
- FRUCTOSE-6P <-> MANNOSE-6P in the cytoplasm. MANNPISOM-RXN:Mannose-6-phosphate isomerase (EC 5.3.1.8), no gene assigned.

D-mannosedegradation
- FRUCTOSE-6P <-> MANNOSE-6P in the cytoplasm. MANNPISOM-RXN:Mannose-6-phosphate isomerase (EC 5.3.1.8), no gene assigned.

ascorbatebiosynthesisI(L-galactosepathway)
- FRUCTOSE-6P <-> MANNOSE-6P in the cytoplasm. MANNPISOM-RXN:Mannose-6-phosphate isomerase (EC 5.3.1.8), no gene assigned.
- MANNOSE-1P + GTP + 0.35 H+ -> GDP-MANNOSE + PPi in the cytoplasm. 2.7.7.13-RXN:Mannose-1-phosphate guanylyltransferase, no gene assigned.

pyrimidineribonucleotidesinterconversion, salvagepathwaysofpyrimidineribonucleotides
- ADP + CTP <-> CDP + ATP in the plastid. CDPKIN-RXN:NIL (EC 2.7.4.6), no gene assigned.
- ATP + CDP -> CTP + ADP in the mitochondrion. CDPKIN-RXN:NIL (EC 2.7.4.6), no gene assigned.

salvagepathwaysofpyrimidineribonucleotides
- ADP + CTP <-> CDP + ATP in the plastid. CDPKIN-RXN:NIL (EC 2.7.4.6), no gene assigned.
- ATP + CDP -> CTP + ADP in the mitochondrion. CDPKIN-RXN:NIL (EC 2.7.4.6), no gene assigned.

vitaminEbiosynthesis, tyrosinedegradationI
- OXYGEN-MOLECULE + P-HYDROXY-PHENYLPYRUVATE -> CARBON-DIOXIDE + Homogentisate in the cytoplasm. 4-HYDROXYPHENYLPYRUVATE-DIOXYGENASE-RXN:NIL (EC 1.13.11.27), no gene assigned.

vitaminEbiosynthesis
- OXYGEN-MOLECULE + P-HYDROXY-PHENYLPYRUVATE -> CARBON-DIOXIDE + Homogentisate in the cytoplasm. 4-HYDROXYPHENYLPYRUVATE-DIOXYGENASE-RXN:NIL (EC 1.13.11.27), no gene assigned.

nitratereductionII(assimilatory), nitratereductionVI(assimilatory)
- 6 Reduced_ferredoxins + Nitrite + 6.88 H+ -> NH3 + 6 Oxidized_ferredoxins + 2 H2O in the plastid. FERREDOXIN--NITRITE-REDUCTASE-RXN:Ferredoxin--nitrite reductase (EC 1.7.7.1), no gene assigned.

lysinebiosynthesisVI, homoserinebiosynthesis
- L-ASPARTATE + ATP -> L-BETA-ASPARTYL-P + ADP + 0.64 H+ in the plastid. ASPARTATEKIN-RXN:Aspartate kinase (EC 2.7.2.4), no gene assigned.
- L-BETA-ASPARTYL-P + NADPH + 1.47 H+ -> NADP + L-ASPARTATE-SEMIALDEHYDE + Pi in the plastid. ASPARTATE-SEMIALDEHYDE-DEHYDROGENASE-RXN:Aspartate-semialdehyde dehydrogenase (EC 1.2.1.11), no gene assigned.

ureacycle, citrullinebiosynthesis, argininedegradationI(arginasepathway), argininedegradationVII(arginase3pathway), argininedegradationVI(arginase2pathway)
- L-Arginine + H2O -> L-ORNITHINE + Urea in the mitochondrion. ARGINASE-RXN:Arginase (EC 3.5.3.1), no gene assigned.

argininedegradationVII(arginase3pathway)
- L-Arginine + H2O -> L-ORNITHINE + Urea in the mitochondrion. ARGINASE-RXN:Arginase (EC 3.5.3.1), no gene assigned.

prolinedegradationII
- NADP + 2 H2O + L-DELTA-PYRROLINE_5-CARBOXYLATE -> L-Glutamate + NADPH + 1.12 H+ in the mitochondrion. PYRROLINECARBDEHYDROG-RXN:NIL (EC 1.2.1.88), no gene assigned.

uratebiosynthesis, guanosinenucleotidesless_thanigreater_thandenovoless_than/igreater_thanbiosynthesis, purinedegradationI(aerobic), salvagepathwaysofpurinenucleosidesII(plant)
- H2O + NAD + IMP -> NADH + XANTHOSINE-5-PHOSPHATE + H+ in the cytoplasm. IMP-DEHYDROG-RXN:NIL (EC 1.1.1.205), no gene assigned.

purinedegradationI(aerobic)
- H2O + AMP + H+ -> NH3 + IMP in the cytoplasm. AMP-DEAMINASE-RXN:NIL (EC 3.5.4.6), no gene assigned.
- H2O + NAD + IMP -> NADH + XANTHOSINE-5-PHOSPHATE + H+ in the cytoplasm. IMP-DEHYDROG-RXN:NIL (EC 1.1.1.205), no gene assigned.

uratebiosynthesis
- H2O + NAD + IMP -> NADH + XANTHOSINE-5-PHOSPHATE + H+ in the cytoplasm. IMP-DEHYDROG-RXN:NIL (EC 1.1.1.205), no gene assigned.

GDP-mannosebiosynthesisI, colanicacidbuildingblocksbiosynthesis, ascorbatebiosynthesisI(L-galactosepathway), GDP-mannosemetabolism, GDP-mannosebiosynthesisII
- MANNOSE-1P + GTP + 0.35 H+ -> GDP-MANNOSE + PPi in the cytoplasm. 2.7.7.13-RXN:Mannose-1-phosphate guanylyltransferase, no gene assigned.

formylTHFbiosynthesisI, formylTHFbiosynthesisII, folatetransformations, methioninebiosynthesisI
- 5-METHYL-THF + HOMO-CYS -> L-Methionine + Tetrahydrofolate in the plastid. HOMOCYSMETB12-RXN:5-methyltetrahydrofolate--homocysteine S-methyltransferase (EC 2.1.1.13), no gene assigned.
- 5-METHYL-THF + HOMO-CYS -> Tetrahydrofolate + L-Methionine in the cytoplasm. HOMOCYSMETB12-RXN:5-methyltetrahydrofolate--homocysteine S-methyltransferase (EC 2.1.1.13), no gene assigned.

glycolysisI, glycolysisIV(plantcytosol), formaldehydeassimilationIII(dihydroxyacetonecycle), Calvin-Benson-Basshamcycle
- Glyceraldehyde3-phosphate <-> DIHYDROXY-ACETONE-PHOSPHATE in the cytoplasm. TRIOSEPISOMERIZATION-RXN:Triosephosphate isomerase (EC 5.3.1.1), no gene assigned.
- Glyceraldehyde3-phosphate <-> DIHYDROXY-ACETONE-PHOSPHATE in the plastid. TRIOSEPISOMERIZATION-RXN:Triosephosphate isomerase (EC 5.3.1.1), no gene assigned.

methioninedegradationI(tohomocysteine), less_thanigreater_thanSless_than/igreater_than-adenosyl-L-methioninecycle
- ADENOSYL-HOMO-CYS + H2O -> HOMO-CYS + Adenosine in the cytoplasm. ADENOSYLHOMOCYSTEINASE-RXN:Adenosylhomocysteinase (EC 3.3.1.1), no gene assigned.

methioninedegradationI(tohomocysteine)
- ADENOSYL-HOMO-CYS + H2O -> HOMO-CYS + Adenosine in the cytoplasm. ADENOSYLHOMOCYSTEINASE-RXN:Adenosylhomocysteinase (EC 3.3.1.1), no gene assigned.
- L-Methionine + H2O + ATP -> S-ADENOSYLMETHIONINE + Pi + PPi + 0.54 H+ in the cytoplasm. S-ADENMETSYN-RXN:Methionine adenosyltransferase (EC 2.5.1.6), no gene assigned.

less thanigreater thanSless than/igreater than-adenosyl-L-methioninecycle
- ADENOSYL-HOMO-CYS + H2O -> HOMO-CYS + Adenosine in the cytoplasm. ADENOSYLHOMOCYSTEINASE-RXN:Adenosylhomocysteinase (EC 3.3.1.1), no gene assigned.
- L-Methionine + H2O + ATP -> S-ADENOSYLMETHIONINE + Pi + PPi + 0.54 H+ in the cytoplasm. S-ADENMETSYN-RXN:Methionine adenosyltransferase (EC 2.5.1.6), no gene assigned.

coniferinmetabolism
- UDP_GLUCOSE + CONIFERYL-ALCOHOL -> CPD-1777 + UDP + 1.02 H+ in the cytoplasm. 2.4.1.111-RXN:Coniferyl-alcohol glucosyltransferase, no gene assigned.
- H2O + CPD-1777 -> CONIFERYL-ALCOHOL + beta-D-Glucose in the cytoplasm. CONIFERIN-BETA-GLUCOSIDASE-RXN:Coniferin β-glucosidase (EC 3.2.1.126), no gene assigned.

pyruvatefermentationtoethanolII, oxidativeethanoldegradationI
- Ethanol + NAD <-> Acetaldehyde + NADH + H+ in the cytoplasm. ALCOHOL-DEHYDROG-RXN:NIL (EC 1.1.1.1), no gene assigned.

pyruvatefermentationtoethanolII
- Ethanol + NAD <-> Acetaldehyde + NADH + H+ in the cytoplasm. ALCOHOL-DEHYDROG-RXN:NIL (EC 1.1.1.1), no gene assigned.

methioninedegradationI(tohomocysteine), S-adenosylmethioninebiosynthesis, ethylenebiosynthesisfrommethionine, less_thanigreater_thanSless_than/igreater_than-adenosyl-L-methioninecycle, 2'-deoxymugineicacidphytosiderophorebiosynthesis
- L-Methionine + H2O + ATP -> S-ADENOSYLMETHIONINE + Pi + PPi + 0.54 H+ in the cytoplasm. S-ADENMETSYN-RXN:Methionine adenosyltransferase (EC 2.5.1.6), no gene assigned.

2'-deoxymugineicacidphytosiderophorebiosynthesis
- L-Methionine + H2O + ATP -> S-ADENOSYLMETHIONINE + Pi + PPi + 0.54 H+ in the cytoplasm. S-ADENMETSYN-RXN:Methionine adenosyltransferase (EC 2.5.1.6), no gene assigned.

S-adenosylmethioninebiosynthesis
- L-Methionine + H2O + ATP -> S-ADENOSYLMETHIONINE + Pi + PPi + 0.54 H+ in the cytoplasm. S-ADENMETSYN-RXN:Methionine adenosyltransferase (EC 2.5.1.6), no gene assigned.

ethylenebiosynthesisfrommethionine
- L-Methionine + H2O + ATP -> S-ADENOSYLMETHIONINE + Pi + PPi + 0.54 H+ in the cytoplasm. S-ADENMETSYN-RXN:Methionine adenosyltransferase (EC 2.5.1.6), no gene assigned.

TCAcyclevariationIII(eukaryotic), TCAcyclevariationIV
- Pi + SUC-COA + ADP -> Succinate + CO-A + ATP in the mitochondrion. SUCCCOASYN-RXN:Succinate--CoA ligase (ADP-forming) (EC 6.2.1.5), no gene assigned.

glycolysisI, gluconeogenesis, formaldehydeassimilationIII(dihydroxyacetonecycle), Calvin-Benson-Basshamcycle
- H2O + FRUCTOSE-16-DIPHOSPHATE + 0.11 H+ -> FRUCTOSE-6P + Pi in the cytoplasm. F16BDEPHOS-RXN:Fructose-bisphosphatase (EC 3.1.3.11), no gene assigned.
- H2O + FRUCTOSE-16-DIPHOSPHATE + 0.12 H+ -> Pi + FRUCTOSE-6P in the plastid. F16BDEPHOS-RXN:Fructose-bisphosphatase (EC 3.1.3.11), no gene assigned.

purinedegradationIII(anaerobic), purinedegradationII(anaerobic), formateoxidationtoCOless_thansubgreater_than2less_than/subgreater_than
- NAD + Formate -> CARBON-DIOXIDE + NADH in the plastid. 1.2.1.2-RXN:NIL, no gene assigned.
- Formate + NAD -> NADH + CARBON-DIOXIDE in the mitochondrion. 1.2.1.2-RXN:NIL, no gene assigned.

formateoxidationtoCOless thansubgreater than2less than/subgreater than
- NAD + Formate -> CARBON-DIOXIDE + NADH in the plastid. 1.2.1.2-RXN:NIL, no gene assigned.
- Formate + NAD -> NADH + CARBON-DIOXIDE in the mitochondrion. 1.2.1.2-RXN:NIL, no gene assigned.

sucrosebiosynthesis, glycogendegradationI, glycogendegradationII, starchbiosynthesis, starchdegradation, GDP-glucosebiosynthesis, sucrosedegradationIII, glucoseandglucose-1-phosphatedegradation
- GLC-1-P <-> GLC-6-P in the plastid. PHOSPHOGLUCMUT-RXN:|Phosphoglucomutase| (EC 5.4.2.2), no gene assigned.
- GLC-1-P <-> GLC-6-P in the cytoplasm. PHOSPHOGLUCMUT-RXN:|Phosphoglucomutase| (EC 5.4.2.2), no gene assigned.

glycogendegradationII
- GLC-1-P <-> GLC-6-P in the plastid. PHOSPHOGLUCMUT-RXN:|Phosphoglucomutase| (EC 5.4.2.2), no gene assigned.
- GLC-1-P <-> GLC-6-P in the cytoplasm. PHOSPHOGLUCMUT-RXN:|Phosphoglucomutase| (EC 5.4.2.2), no gene assigned.

Rubiscoshunt, glycolysisI, glycolysisIV(plantcytosol)
- PHOSPHO-ENOL-PYRUVATE + ADP + 0.84 H+ -> Pyruvate + ATP in the cytoplasm. PEPDEPHOS-RXN:Pyruvate kinase (EC 2.7.1.40), no gene assigned.
- PHOSPHO-ENOL-PYRUVATE + ADP + H+ -> Pyruvate + ATP in the plastid. PEPDEPHOS-RXN:Pyruvate kinase (EC 2.7.1.40), no gene assigned.

isoleucinebiosynthesisI(fromthreonine), isoleucinebiosynthesisIV, isoleucinedegradationI, isoleucinedegradationII
- 2-KETOGLUTARATE + L-Isoleucine <-> L-Glutamate + 2-KETO-3-METHYL-VALERATE in the plastid. BRANCHED-CHAINAMINOTRANSFERILEU-RXN:Branched-chain amino acid aminotransferase (EC 2.6.1.42), no gene assigned.
- L-Isoleucine + 2-KETOGLUTARATE <-> L-Glutamate + 2-KETO-3-METHYL-VALERATE + 0.12 H+ in the mitochondrion. BRANCHED-CHAINAMINOTRANSFERILEU-RXN:Branched-chain amino acid aminotransferase (EC 2.6.1.42), no gene assigned.

isoleucinedegradationII
- 2-KETOGLUTARATE + L-Isoleucine <-> L-Glutamate + 2-KETO-3-METHYL-VALERATE in the plastid. BRANCHED-CHAINAMINOTRANSFERILEU-RXN:Branched-chain amino acid aminotransferase (EC 2.6.1.42), no gene assigned.
- L-Isoleucine + 2-KETOGLUTARATE <-> L-Glutamate + 2-KETO-3-METHYL-VALERATE + 0.12 H+ in the mitochondrion. BRANCHED-CHAINAMINOTRANSFERILEU-RXN:Branched-chain amino acid aminotransferase (EC 2.6.1.42), no gene assigned.

L-cysteinedegradationII
- H2O + L-Cysteine -> Pyruvate + NH3 + H2S + H+ in the cytoplasm. LCYSDESULF-RXN:NIL (EC 4.4.1.1), no gene assigned.

gluconeogenesis, superpathwayofglyoxylatecycle
- OXALACETIC_ACID + ATP + 0.16 H+ -> PHOSPHO-ENOL-PYRUVATE + CARBON-DIOXIDE + ADP in the cytoplasm. PEPCARBOXYKIN-RXN:Phosphoenolpyruvate carboxykinase (ATP) (EC 4.1.1.49), no gene assigned.

ureacycle, citrulline-nitricoxidecycle, argininebiosynthesisIII, argininebiosynthesisIV, argininebiosynthesisI, argininebiosynthesisII(acetylcycle)
- L-ASPARTATE + L-CITRULLINE + ATP -> AMP + L-ARGININO-SUCCINATE + PPi + 2.12 H+ in the plastid. ARGSUCCINSYN-RXN:argininosuccinate synthetase (EC 6.3.4.5), no gene assigned.
- L-ARGININO-SUCCINATE + 0.22 H+ -> Fumarate + L-Arginine in the plastid. ARGSUCCINLYA-RXN:Argininosuccinate lyase (EC 4.3.2.1), no gene assigned.

citrulline-nitricoxidecycle
- L-ASPARTATE + L-CITRULLINE + ATP -> AMP + L-ARGININO-SUCCINATE + PPi + 2.12 H+ in the plastid. ARGSUCCINSYN-RXN:argininosuccinate synthetase (EC 6.3.4.5), no gene assigned.
- L-ARGININO-SUCCINATE + 0.22 H+ -> Fumarate + L-Arginine in the plastid. ARGSUCCINLYA-RXN:Argininosuccinate lyase (EC 4.3.2.1), no gene assigned.

phenylalaninebiosynthesisII, tyrosinebiosynthesisII, tyrosinebiosynthesisIII
- L-Glutamate + Prephenate -> 2-KETOGLUTARATE + CPD-659 + 0.1 H+ in the plastid. PREPHENATE-TRANSAMINE-RXN:glutamate-prephenate aminotransferase (EC 2.6.1.79), no gene assigned.

tyrosinebiosynthesisIII
- Chorismate -> Prephenate in the plastid. CHORISMATEMUT-RXN:Chorismate mutase (EC 5.4.99.5), no gene assigned.
- L-Glutamate + Prephenate -> 2-KETOGLUTARATE + CPD-659 + 0.1 H+ in the plastid. PREPHENATE-TRANSAMINE-RXN:glutamate-prephenate aminotransferase (EC 2.6.1.79), no gene assigned.

cellulosebiosynthesis
- UDP_GLUCOSE -> CELLULOSE + UDP + 1.02 H+ in the cytoplasm. CELLULOSE-SYNTHASE-UDP-FORMING-RXN:Cellulose synthase (UDP-forming) (EC 2.4.1.12), no gene assigned.

sulfatereductionI(assimilatory), sulfatereductionIII(dissimilatory), sulfiteoxidationIII, sulfatereductionII(assimilatory), sulfateactivationforsulfonation
- Sulfate + ATP -> APS + PPi in the plastid. SULFATE-ADENYLYLTRANS-RXN:Sulfate adenylyltransferase (EC 2.7.7.4), no gene assigned.

sulfatereductionI(assimilatory)
- Sulfate + ATP -> APS + PPi in the plastid. SULFATE-ADENYLYLTRANS-RXN:Sulfate adenylyltransferase (EC 2.7.7.4), no gene assigned.

sulfatereductionIII(dissimilatory)
- Sulfate + ATP -> APS + PPi in the plastid. SULFATE-ADENYLYLTRANS-RXN:Sulfate adenylyltransferase (EC 2.7.7.4), no gene assigned.

sulfateactivationforsulfonation
- Sulfate + ATP -> APS + PPi in the plastid. SULFATE-ADENYLYLTRANS-RXN:Sulfate adenylyltransferase (EC 2.7.7.4), no gene assigned.

sulfiteoxidationIII
- Sulfate + ATP -> APS + PPi in the plastid. SULFATE-ADENYLYLTRANS-RXN:Sulfate adenylyltransferase (EC 2.7.7.4), no gene assigned.

gluconeogenesis, C4photosyntheticcarbonassimilationcycle
- L-Malate + NADP -> Pyruvate + CARBON-DIOXIDE + NADPH in the plastid. MALIC-NADP-RXN:Malate dehydrogenase (oxaloacetate decarboxylating) (NADP+) (EC 1.1.1.40), no gene assigned.
- L-Malate + NADP -> CARBON-DIOXIDE + NADPH + Pyruvate in the cytoplasm. MALIC-NADP-RXN:Malate dehydrogenase (oxaloacetate decarboxylating) (NADP+) (EC 1.1.1.40), no gene assigned.

asparaginedegradationI
- H2O + L-Asparagine -> L-ASPARTATE + NH3 in the cytoplasm. ASPARAGHYD-RXN:Asparaginase (EC 3.5.1.1), no gene assigned.

Cholinebiosynthesis
- S-ADENOSYLMETHIONINE + PHOSPHORYL-ETHANOLAMINE -> ADENOSYL-HOMO-CYS + CPD-406 + H+ in the cytoplasm. 2.1.1.103-RXN, no gene assigned.

glycolateandglyoxylatedegradationI, photorespiration
- Glycerate + ATP -> 3-Phosphoglycerate + ADP + H+ in the plastid. GLY3KIN-RXN:Glycerate kinase (EC 2.7.1.31), no gene assigned.

glycolateandglyoxylatedegradationI
- Glycerate + ATP -> 3-Phosphoglycerate + ADP + H+ in the plastid. GLY3KIN-RXN:Glycerate kinase (EC 2.7.1.31), no gene assigned.

formylTHFbiosynthesisI, folatetransformations
- H2O + 10-FORMYL-THF -> Tetrahydrofolate + Formate + H+ in the plastid. FORMYLTHFDEFORMYL-RXN:Formyltetrahydrofolate deformylase (EC 3.5.1.10), no gene assigned.

superpathwayofglycolysis,pyruvatedehydrogenase,TCA,andglyoxylatebypass, pyruvatefermentationtoacetateII
- NAD + Pyruvate + CO-A -> CARBON-DIOXIDE + ACETYL-COA + NADH in the plastid. PYRUVDEH-RXN:NIL (EC 1.2.1.-), no gene assigned.
- CO-A + Pyruvate + NAD -> ACETYL-COA + CARBON-DIOXIDE + NADH in the mitochondrion. PYRUVDEH-RXN:NIL (EC 1.2.1.-), no gene assigned.

andglyoxylatebypass
- NAD + Pyruvate + CO-A -> CARBON-DIOXIDE + ACETYL-COA + NADH in the plastid. PYRUVDEH-RXN:NIL (EC 1.2.1.-), no gene assigned.
- CO-A + Pyruvate + NAD -> ACETYL-COA + CARBON-DIOXIDE + NADH in the mitochondrion. PYRUVDEH-RXN:NIL (EC 1.2.1.-), no gene assigned.

TCA cycle I (prokaryotic)
- NAD + Pyruvate + CO-A -> CARBON-DIOXIDE + ACETYL-COA + NADH in the plastid. PYRUVDEH-RXN:NIL (EC 1.2.1.-), no gene assigned.
- CO-A + Pyruvate + NAD -> ACETYL-COA + CARBON-DIOXIDE + NADH in the mitochondrion. PYRUVDEH-RXN:NIL (EC 1.2.1.-), no gene assigned.

pyruvatedehydrogenase
- NAD + Pyruvate + CO-A -> CARBON-DIOXIDE + ACETYL-COA + NADH in the plastid. PYRUVDEH-RXN:NIL (EC 1.2.1.-), no gene assigned.
- CO-A + Pyruvate + NAD -> ACETYL-COA + CARBON-DIOXIDE + NADH in the mitochondrion. PYRUVDEH-RXN:NIL (EC 1.2.1.-), no gene assigned.

superpathwayofglycolysis
- NAD + Pyruvate + CO-A -> CARBON-DIOXIDE + ACETYL-COA + NADH in the plastid. PYRUVDEH-RXN:NIL (EC 1.2.1.-), no gene assigned.
- CO-A + Pyruvate + NAD -> ACETYL-COA + CARBON-DIOXIDE + NADH in the mitochondrion. PYRUVDEH-RXN:NIL (EC 1.2.1.-), no gene assigned.

pyruvatefermentationtoacetateII
- NAD + Pyruvate + CO-A -> CARBON-DIOXIDE + ACETYL-COA + NADH in the plastid. PYRUVDEH-RXN:NIL (EC 1.2.1.-), no gene assigned.
- CO-A + Pyruvate + NAD -> ACETYL-COA + CARBON-DIOXIDE + NADH in the mitochondrion. PYRUVDEH-RXN:NIL (EC 1.2.1.-), no gene assigned.

UDP-D-xylosebiosynthesis
- H2O + UDP_GLUCOSE + 2 NAD -> UDP-GLUCURONATE + 2 NADH + 3.1 H+ in the cytoplasm. UGD-RXN:NIL (EC 1.1.1.22), no gene assigned.
- UDP-GLUCURONATE + 1.1 H+ -> CARBON-DIOXIDE + UDP-D-XYLOSE in the cytoplasm. UDP-GLUCURONATE-DECARBOXYLASE-RXN:NIL (EC 4.1.1.35), no gene assigned.

citrullinebiosynthesis, prolinebiosynthesisIII, prolinebiosynthesisII(fromarginine), argininebiosynthesisIV, argininedegradationI(arginasepathway), argininedegradationVI(arginase2pathway)
- L-ORNITHINE + 2-KETOGLUTARATE <-> L-Glutamate + L GLUTAMATE GAMMA SEMIALDEHYDE + 0.28 H+ in the mitochondrion. ORNITHINE-GLU-AMINOTRANSFERASE-RXN:Ornithine--oxo-acid aminotransferase (EC 2.6.1.13), no gene assigned.

CDP-diacylglycerolbiosynthesisI, CDP-diacylglycerolbiosynthesisII
- DIHYDROXY-ACETONE-PHOSPHATE + NADH + H+ <-> GLYCEROL-3P + NAD in the cytoplasm. GLYC3PDEHYDROGBIOSYN-RXN:Glycerol-3-phosphate dehydrogenase (NAD(P)+) (EC 1.1.1.94), no gene assigned.